BY (cumbof/muODE): Reactions with no subsystem (part 2 of 2)
Organism: an organism or community that the file does not name
333 reactions and 82 genes.

- H+ [extracellular space] + CELB [extracellular space] <-> H+ [cytosol] + CELB [cytosol]. Cellobiose transport via proton symport, encoded by CM170637_1_2523 or CM170637_1_374.
- H+ [cytosol] + NADH [cytosol] + 2 Na+ [cytosol] + Ubiquinone-8 [cytosol] -> NAD [cytosol] + 2 Na+ [extracellular space] + Ubiquinol-8 [cytosol]. NADH-Ubiquinone Oxidoreductase (Na+ translocating), encoded by CM170637_1_1343 or CM170637_1_1566 or CM170637_1_2243 or CM170637_1_2754 or CM170637_1_2902 or CM170637_1_3001 or CM170637_1_4032 or CM170637_1_4033 or CM170637_1_4338 or CM170637_1_4579 or CM170637_1_4895.
- H2O [cytosol] + ATP [cytosol] + GABA [extracellular space] -> Phosphate [cytosol] + H+ [cytosol] + ADP [cytosol] + GABA [cytosol]. 4-Aminobutyrate transport via ABC system, encoded by CM170637_1_3534.
- H2O [cytosol] + ATP [cytosol] + D-Mannitol [extracellular space] -> Phosphate [cytosol] + H+ [cytosol] + ADP [cytosol] + D-Mannitol [cytosol]. D-mannitol transport via ABC system, encoded by CM170637_1_3534.
- H+ [cytosol] + Deoxycholate [cytosol] <-> H+ [extracellular space] + Deoxycholate [extracellular space]. Deoxycholate transporter, encoded by CM170637_1_1726 or CM170637_1_1744 or CM170637_1_2037 or CM170637_1_2068 or CM170637_1_2359 or CM170637_1_316 or CM170637_1_3626 or CM170637_1_3750 or CM170637_1_4945 or CM170637_1_827.
- H2O [extracellular space] <-> H2O [cytosol]. H2Ot5, no gene assigned. MetaNetX MNXR98641.
- CO2 [extracellular space] <-> CO2 [cytosol]. CO2 transporter via diffusion, no gene assigned. MetaNetX MNXR96810.
- O2 [extracellular space] <-> O2 [cytosol]. O2 transport via diffusion, no gene assigned. MetaNetX MNXR102090.
- H+ [extracellular space] + 5-Methylthio-D-ribose [extracellular space] <-> H+ [cytosol] + 5-Methylthio-D-ribose [cytosol]. 5-Methylthio-D-ribose transport in/out via proton symport, no gene assigned.
- H+ [extracellular space] + Propionate [extracellular space] <-> H+ [cytosol] + Propionate [cytosol]. propionate transp or t in via proton symp or t (EC 2.A.20.-.-), no gene assigned.
- Urea [extracellular space] <-> Urea [cytosol]. Urea transport via facilitate diffusion, no gene assigned. MetaNetX MNXR105156.
- (R)-1,2-Propanediol [cytosol] <-> (R)-1,2-Propanediol [extracellular space]. (R)-Propane-1,2-diol transport via diffusion (extracellular to periplasm), no gene assigned. MetaNetX MNXR94683.
- 1,2-Propanediol [cytosol] <-> 1,2-Propanediol [extracellular space]. (S)-Propane-1,2-diol transport via diffusion (extracellular to periplasm), no gene assigned.
- HCN [cytosol] <-> HCN [extracellular space]. Cyanide transport via diffusion (extracellular to periplasm), no gene assigned.
- DMSO [cytosol] <-> DMSO [extracellular space]. Dimethyl sulfoxide transport via diffusion (extracellular to periplasm), no gene assigned. MetaNetX MNXR97533.
- Methyl sulfide [cytosol] <-> Methyl sulfide [extracellular space]. Dimethyl sulfide transport via diffusion (extracellular to periplasm), no gene assigned.
- Ethanol [cytosol] <-> Ethanol [extracellular space]. ethanol transport via diffusion (extracellular to periplasm), no gene assigned. MetaNetX MNXR97980.
- D-Glyceraldehyde [cytosol] <-> D-Glyceraldehyde [extracellular space]. Glyceraldehyde transport via diffusion (extracellular to periplasm), no gene assigned.
- H2O2 [cytosol] <-> H2O2 [extracellular space]. hydrogen peroxide transport via diffusion (external), no gene assigned. MetaNetX MNXR98640.
- H+ [cytosol] + H2S [cytosol] <-> H+ [extracellular space] + H2S [extracellular space]. h2s transport (periplasm), no gene assigned. MetaNetX MNXR100494.
- H2 [cytosol] <-> H2 [extracellular space]. hydrogen transport via diffusion (extracellular to periplasm), no gene assigned.
- indol [cytosol] <-> indol [extracellular space]. Indole transport via diffusion (extracellular to periplasm), no gene assigned. MetaNetX MNXR100836.
- Molybdate [cytosol] <-> Molybdate [extracellular space]. molybdate transport via diffusion (extracellular to periplasm), no gene assigned.
- Nitrous oxide [cytosol] <-> Nitrous oxide [extracellular space]. nitrious oxide transport via diffusion (extracellular to periplasm), no gene assigned.
- NO [cytosol] <-> NO [extracellular space]. nitric oxide transport via diffusion (extracellular to periplasm), no gene assigned.
- Propanal [cytosol] <-> Propanal [extracellular space]. propanal transport via diffusion (extracellular to periplasm), no gene assigned.
- (CH3)3NO [cytosol] <-> (CH3)3NO [extracellular space]. Trimethylamine N-oxide transport via diffusion (extracellular to periplasm), no gene assigned.
- MTTL [extracellular space] <-> MTTL [cytosol]. Methanethiol Transport, no gene assigned.
- Methane [extracellular space] <-> Methane [cytosol]. Methane Transport, no gene assigned. MetaNetX MNXR96664.
- H+ [extracellular space] + CO [cytosol] <-> H+ [cytosol] + CO [extracellular space]. CO transporter via diffusion, no gene assigned. MetaNetX MNXR96863.
- Methanol [extracellular space] <-> Methanol [cytosol]. Methanol diffusion, no gene assigned. MetaNetX MNXR101464.
- NAD + Methanol <-> H+ + NADH + Formaldehyde in the cytosol. methanol:NAD+ oxidoreductase (EC 1.1.1.244), no gene assigned. KEGG R00605; MetaNetX MNXR95708.
- Formaldehyde [cytosol] <-> Formaldehyde [extracellular space]. formaldehyde transport via diffusion (extracellular to periplasm), no gene assigned.
- N2 [extracellular space] <-> N2 [cytosol]. Nitrogen exchange, diffusion, no gene assigned.
- hn [extracellular space] <-> hn [cytosol]. Ex16, no gene assigned.
- n-Butanol [cytosol] <-> n-Butanol [extracellular space]. TrnRxn_cpd03662, no gene assigned.
- Acetone [cytosol] <-> Acetone [extracellular space]. Acetone diffusion, no gene assigned.
- 1,3-Propanediol [cytosol] <-> 1,3-Propanediol [extracellular space]. rxn90023_c0, no gene assigned.
- Skatole [extracellular space] <-> Skatole [cytosol]. skatole diffusion, no gene assigned.
- H+ [extracellular space] + Butyrate [extracellular space] <-> H+ [cytosol] + Butyrate [cytosol]. Butyrate transport via proton symport, reversible, no gene assigned.
- H+ + H2CO3 <-> H2O + CO2 in the cytosol. carbonate hydro-lyase (carbon-dioxide-forming) (EC 4.2.1.1), no gene assigned. KEGG R00132, R10092; MetaNetX MNXR100482.
- UTP + Glucose-1-phosphate <-> PPi + UDP-glucose in the cytosol. UTP:alpha-D-glucose-1-phosphate uridylyltransferase (EC 2.7.7.64, 2.7.7.9), no gene assigned. MetaNetX MNXR100022.
- UDP-glucose + glucosyl-inner core oligosaccharide lipid A <-> UDP + galactosyl-glucosyl-inner core oligosaccharide lipid A in the cytosol. galactosyltransferase I (LPS core synthesis), no gene assigned.
- UDP-glucose + galactosyl-glucosyl-inner core oligosaccharide lipid A <-> UDP + glucosyl-galactosyl-glucosyl-inner core oligosaccharide lipid A in the cytosol. glucosyltransferase II (LPS core synthesis), no gene assigned.
- UDP-glucose + glucosyl-galactosyl-glucosyl-inner core oligosaccharide lipid A <-> UDP + glucosyl-glucosyl-galactosyl-glucosyl-inner core oligosaccharide lipid A in the cytosol. glucosyltransferase III (LPS core synthesis), no gene assigned.
- ADP-L-glycero-D-manno-heptose + glucosyl-glucosyl-galactosyl-glucosyl-inner core oligosaccharide lipid A <-> ADP + core oligosaccharide lipid A in the cytosol. heptosyltransferase IV (LPS core synthesis), no gene assigned.
- UDP-glucose + inner core oligosaccharide lipid A -> 4 H+ + UDP + glucosyl-inner core oligosaccharide lipid A in the cytosol. glucosyltransferase I (LPS core synthesis), no gene assigned.
- H+ + ATP + Thiamine phosphate -> TPP + ADP in the cytosol. ATP:thiamin-phosphate phosphotransferase (EC 2.7.4.16), no gene assigned. KEGG R00617; MetaNetX MNXR104907.
- D-Arabinose5-phosphate <-> D-Ribulose5-phosphate in the cytosol. D-arabinose-5-phosphate aldose-ketose-isomerase (EC 5.3.1.13), no gene assigned. KEGG R01530; MetaNetX MNXR95132.
- Isopentenyldiphosphate + DMAPP <-> PPi + H+ + Geranyldiphosphate in the cytosol. Dimethylallyl-diphosphate:isopentenyl-diphosphate (EC 2.5.1.1), no gene assigned. KEGG R01658; MetaNetX MNXR97512.
- Isopentenyldiphosphate + Geranyldiphosphate -> PPi + H+ + Farnesyldiphosphate in the cytosol. Geranyl-diphosphate:isopentenyl-diphosphate geranyltrans-transferase (EC 2.5.1.10), no gene assigned. KEGG R02003; MetaNetX MNXR99634.
- 5 Isopentenyldiphosphate + Farnesyldiphosphate -> 5 PPi + 5 H+ + Farnesylfarnesylgeraniol in the cytosol. (2E,6E)-farnesyl-diphosphate:isopentenyl-diphosphate farnesyltranstransferase (adding 5 isopentenyl units) (EC 2.5.1.90), no gene assigned. KEGG R09248; MetaNetX MNXR102153.
- 1-4-Dihydroxy-2-naphthoate + Farnesylfarnesylgeraniol -> PPi + CO2 + 2-Demethylmenaquinol 8 in the cytosol. 1,4-dihydroxy-2-naphthoate octaprenyltransferase (EC 2.5.1.74), no gene assigned.
- Chorismate <-> Isochorismate in the cytosol. Chorismate hydroxymutase (EC 5.4.4.2), no gene assigned. KEGG R01717; MetaNetX MNXR100784.
- H+ + 2-Oxoglutarate + Isochorismate -> CO2 + Pyruvate + SHCHC in the cytosol. menaquinone biosynthesis protein-related (EC 2.2.1.9), no gene assigned.
- SHCHC -> H2O + Succinylbenzoate in the cytosol. (1R,6R)-6-hydroxy-2-succinylcyclohexa-2,4-diene-1-carboxylate hydrolyase (2-succinylbenzoate-forming) (EC 4.2.1.113), no gene assigned. KEGG R04031; MetaNetX MNXR108605.
- ATP + CoA + Succinylbenzoate -> PPi + H+ + AMP + Succinylbenzoyl-CoA in the cytosol. O-Succinylbenzoate:CoA ligase (AMP-forming) (EC 6.2.1.26), no gene assigned. KEGG R04030; MetaNetX MNXR104612.
- Succinylbenzoyl-CoA -> CoA + 1-4-Dihydroxy-2-naphthoate in the cytosol. O-Succinylbenzoyl-CoA 1,4-dihydroxy-2-naphthoate-lyase (EC 4.1.3.36), no gene assigned. KEGG R04150; MetaNetX MNXR102012.
- PRPP + Niacin -> PPi + Nicotinate ribonucleotide in the cytosol. Nicotinate D-ribonucleotide:diphosphate phosphoribosyltransferase (EC 2.4.2.11), no gene assigned.
- H2O + Phosphoenolpyruvate + D-Erythrose4-phosphate -> Phosphate + DAHP in the cytosol. Phosphoenolpyruvate:D-erythrose-4-phosphate C-(1-carboxyvinyl)transferase (phosphate hydrolysing, 2-carboxy-2-oxoethyl-forming) (EC 2.5.1.54, 4.1.2.15), no gene assigned. KEGG R01826; MetaNetX MNXR97218.
- NADP + Shikimate <-> H+ + NADPH + 3-Dehydroshikimate in the cytosol. Shikimate:NADP+ 3-oxidoreductase (EC 1.1.1.25), no gene assigned. KEGG R02413; MetaNetX MNXR104378.
- NADP + Pantoate <-> H+ + NADPH + 2-Dehydropantoate in the cytosol. (R)-Pantoate:NADP+ 2-oxidoreductase (EC 1.1.1.169), no gene assigned. KEGG R02472; MetaNetX MNXR97779.
- dTDP-4-oxo-6-deoxy-D-glucose <-> dTDP-4-oxo-L-rhamnose in the cytosol. dTDP-4-dehydro-6-deoxy-D-glucose 3,5-epimerase (EC 5.1.3.13), no gene assigned. KEGG R06514; MetaNetX MNXR104759.
- NADP + dTDP-rhamnose <-> H+ + NADPH + dTDP-4-oxo-L-rhamnose in the cytosol. dTDP-6-deoxy-L-mannose:NADP+ 4-oxidoreductase (EC 1.1.1.133), no gene assigned. KEGG R02777; MetaNetX MNXR104760.
- 5-Dehydroquinate -> H2O + 3-Dehydroshikimate in the cytosol. 3-Dehydroquinate hydro-lyase (EC 4.2.1.10), no gene assigned. KEGG R03084; MetaNetX MNXR97449.
- H2O + 3-Deoxy-D-manno-octulosonate8-phosphate -> Phosphate + KDO in the cytosol. 3-Deoxy-D-manno-octulosonate-8-phosphate 8-phosphohydrolase (EC 3.1.3.45), no gene assigned. MetaNetX MNXR108110.
- H2O + alpha-Ribazole 5'-phosphate -> Phosphate + alpha-Ribazole in the cytosol. alpha-ribazole 5-phosphate phosphatase (EC 3.1.3.73), no gene assigned. KEGG R04594; MetaNetX MNXR104116.
- ATP + D-Glycero-D-manno-heptose7-phosphate -> H+ + ADP + D-Glycero-D-manno-heptose1-7-bisphosphate in the cytosol. ATP:D-glycero-beta-D-manno-heptose 7-phosphate 1-phosphotransferase (EC 2.7.1.167), no gene assigned. MetaNetX MNXR109732.
- H2O + D-Glycero-D-manno-heptose1-7-bisphosphate -> Phosphate + D-Glycero-D-manno-heptose1-phosphate in the cytosol. D-glycero-beta-D-manno-heptose 1,7-bisphosphate 7-phosphohydrolase (EC 3.1.3.82), no gene assigned. KEGG R05647; MetaNetX MNXR109733.
- ATP + D-Glycero-D-manno-heptose1-phosphate <-> PPi + ADP-D-glycero-D-manno-heptose in the cytosol. ATP:D-glycero-beta-D-manno-heptose 1-phosphate adenylyltransferase (EC 2.7.7.70), no gene assigned. KEGG R05644; MetaNetX MNXR100378.
- ADP-D-glycero-D-manno-heptose <-> ADP-L-glycero-D-manno-heptose in the cytosol. ADP-D-glycero-D-manno-heptose 6-epimerase (EC 5.1.3.20), no gene assigned. KEGG R05176; MetaNetX MNXR95551.
- ADP-L-glycero-D-manno-heptose + kdo2-lipid a -> ADP + heptosyl-kdo2-lipidA in the cytosol. heptosyltransferase I (LPS core synthesis) (EC 2.4.-.-), no gene assigned.
- ADP-L-glycero-D-manno-heptose + heptosyl-kdo2-lipidA <-> ADP + heptosyl-heptosyl-kdo2-lipidA in the cytosol. heptosyltransferase II (LPS core synthesis) (EC 2.4.99.24), no gene assigned. MetaNetX MNXR100604.
- ATP + heptosyl-heptosyl-kdo2-lipidA -> H+ + ADP + phospho-heptosyl-heptosyl-kdo2-lipidA in the cytosol. LPS heptose kinase I (LPS core synthesis), no gene assigned.
- ADP-L-glycero-D-manno-heptose + phospho-heptosyl-heptosyl-kdo2-lipidA <-> ADP + heptosyl-phospho-heptosyl-heptosyl-kdo2-lipidA in the cytosol. heptosyltransferase III (LPS core synthesis), no gene assigned.
- ATP + heptosyl-phospho-heptosyl-heptosyl-kdo2-lipidA -> H+ + ADP + phospho-heptosyl-phospho-heptosyl-heptosyl-kdo2-lipidA in the cytosol. LPS heptose kinase II (LPS core synthesis), no gene assigned.
- CMP-KDO + phospho-heptosyl-phospho-heptosyl-heptosyl-kdo2-lipidA -> H+ + CMP + kdo-phospho-heptosyl-phospho-heptosyl-heptosyl-kdo2-lipidA in the cytosol. 3-deoxy-D-manno-octulosonic acid transferase III (LPS core biosynthesis), no gene assigned.
- 4 H+ + dTDP-rhamnose + kdo-phospho-heptosyl-phospho-heptosyl-heptosyl-kdo2-lipidA -> dTDP + inner core oligosaccharide lipid A in the cytosol. rhamnosyltransferase I (LPS core biosynthesis), no gene assigned.
- H2O [cytosol] + ATP [cytosol] + L-Proline [extracellular space] -> Phosphate [cytosol] + H+ [cytosol] + ADP [cytosol] + L-Proline [cytosol]. nonpolar-amino-acid-transporting ATPase (EC 3.6.3.22), no gene assigned. MetaNetX MNXR103210.
- Riboflavin [extracellular space] <-> Riboflavin [cytosol]. Riboflavin permease, no gene assigned.
- ATP + Riboflavin -> H+ + ADP + FMN in the cytosol. ATP:riboflavin 5'-phosphotransferase (EC 2.7.1.26), no gene assigned. KEGG R00549; MetaNetX MNXR103429.
- ATP + FMN <-> PPi + FAD in the cytosol. ATP:FMN adenylyltransferase (EC 2.7.7.2), no gene assigned. KEGG R00161; MetaNetX MNXR95501.
- 2 Cob(II)yrinate diamide + FMNH2 <-> 3 H+ + FMN + 2 Cob(I)yrinate diamide in the cytosol. cob(II)yrinic acid-a,c-diamide:FMN oxidoreductase (EC 2.5.1.17), no gene assigned.
- 17 H+ + 12 NADPH + 6 Malonyl-CoA + Isovaleryl-CoA -> 5 H2O + 6 CO2 + 12 NADP + 7 CoA + fa11 in the cytosol. b-ketoacyl synthetase (Iso-C17:0), no gene assigned.
- 17 H+ + 12 NADPH + 6 Malonyl-CoA + 2-Methylbutyryl-CoA -> 5 H2O + 6 CO2 + 12 NADP + 7 CoA + fa12 in the cytosol. b-ketoacyl synthetase (Anteiso-C17:0), no gene assigned.
- H+ [extracellular space] + L-Phenylalanine [extracellular space] <-> H+ [cytosol] + L-Phenylalanine [cytosol]. PHEt6 (EC 2.A.3.1.-), no gene assigned. MetaNetX MNXR102635.
- H+ [cytosol] + 2 Cl- [extracellular space] <-> H+ [extracellular space] + 2 Cl- [cytosol]. Chloride/proton antiport, no gene assigned. MetaNetX MNXR96796.
- 3 H+ + 2 NADPH + Decanoyl-ACP + Malonyl-acyl-carrierprotein- -> H2O + CO2 + 2 NADP + Dodecanoyl-ACP + ACP in the cytosol. fatty-acyl-ACP synthase (n-C12:0ACP), mitochondrial, no gene assigned.
- kdo2-lipid iva + Dodecanoyl-ACP -> ACP + Lauroyl-KDO2-lipid IV(A) in the cytosol. Endotoxin Synthesis (lauroyl transferase) (EC 2.3.1.241), no gene assigned. KEGG R05146; MetaNetX MNXR109353.
- Myristoyl-ACP + Lauroyl-KDO2-lipid IV(A) -> ACP + kdo2-lipid a in the cytosol. Endotoxin Synthesis (myristoyl transferase) (EC 2.3.1.-), no gene assigned. KEGG R05075; MetaNetX MNXR109301.
- 23 H+ + 16 NADPH + Acetoacetyl-ACP + 7 Malonyl-acyl-carrierprotein- -> 8 H2O + 7 CO2 + 16 NADP + 7 ACP + Octadecanoyl-ACP in the cytosol. Fatty acid biosynthesis (n-C18:0), no gene assigned.
- NADP + (2R)-2,3-dihydroxy-3-methylbutanoate <-> H+ + NADPH + (2S)-2-hydroxy-2-methyl-3-oxobutanoate in the cytosol. (R)-2,3-Dihydroxy-3-methylbutanoate:NADP+ oxidoreductase (isomerizing) (EC 1.1.1.86), no gene assigned.
- H2O + 2-carboxylate-4-methyl-5-beta-(ethyl adenosine 5-diphosphate) thiazole -> H+ + CO2 + AMP + 4-Methyl-5--2-phosphoethyl-thiazole in the cytosol. RXNQT-4301, no gene assigned.
- 5-Deoxyribose-1-phosphate <-> 5-deoxy-D-ribulose-1-phosphate-c0 in the cytosol. S-methyl-5-thioribose-1-phosphate isomerase, no gene assigned.
- 5-deoxy-D-ribulose-1-phosphate-c0 <-> Acetaldehyde + Glycerone-phosphate in the cytosol. 5-deoxyribulose-1-phosphate aldolase (EC 4.1.2.62), no gene assigned.
- Acetaldehyde [cytosol] <-> Acetaldehyde [extracellular space]. acetaldehyde transport via diffusion (extracellular to periplasm), no gene assigned.
- deoxyribose-5-phosphate <-> Acetaldehyde + Glyceraldehyde3-phosphate in the cytosol. 2-deoxy-D-ribose-5-phosphate acetaldehyde-lyase (D-glyceraldehyde-3-phosphate-forming) (EC 4.1.2.4), no gene assigned. KEGG R01066; MetaNetX MNXR97787.
- H+ + NADH + Glycerone-phosphate -> NAD + Glycerol-3-phosphate in the cytosol. sn-Glycerol-3-phosphate:NAD+ 2-oxidoreductase (EC 1.1.1.94), no gene assigned. KEGG R00842; MetaNetX MNXR99876.
- 2 NAD + 5-Methyltetrahydrofolate + 2 Reducedferredoxin <-> 2 NADH + 5-10-Methylenetetrahydrofolate + 2 Oxidizedferredoxin in the cytosol. methylene tetrahydrofolate reductase (bifurcating), no gene assigned.
- H+ + 2 6-7-Dimethyl-8--1-D-ribityllumazine -> Riboflavin + 4--1-D-Ribitylamino-5-aminouracil in the cytosol. 6,7-Dimethyl-8-(1-D-ribityl)lumazine:6,7-dimethyl-8-(1-D-ribityl)lumazine 2,3-butanediyltransferase (EC 2.5.1.9), no gene assigned. KEGG R00066; MetaNetX MNXR103430.
- H2O2 + L-Ascorbate -> 2 H2O + Dehydroascorbate in the cytosol. L-Ascorbate:hydrogen-peroxide oxidoreductase (EC 1.11.1.11), no gene assigned. MetaNetX MNXR106622.
- H2O + 5-Amino-6--5-phosphoribitylaminouracil -> Phosphate + 4--1-D-Ribitylamino-5-aminouracil in the cytosol. pyrimidine phosphatase (EC 3.1.3.104), no gene assigned. KEGG R07280; MetaNetX MNXR96145.
- NADP + Glycolate <-> H+ + Glyoxalate + NADPH in the cytosol. Glycolate:NADP+ oxidoreductase (EC 1.1.1.26), no gene assigned. KEGG R00465; MetaNetX MNXR100332.
- H+ + Pretyrosine -> H2O + CO2 + L-Phenylalanine in the cytosol. L-arogenate hydro-lyase (decarboxylating; L-phenylalanine-forming) (EC 4.2.1.51), no gene assigned. KEGG R00691; MetaNetX MNXR95958.
- H2O [cytosol] + ATP [cytosol] + Folate [extracellular space] -> Phosphate [cytosol] + H+ [cytosol] + ADP [cytosol] + Folate [cytosol]. folate ABC transporter, no gene assigned.
- H2O + H+ + Guanine -> NH3 + XAN in the cytosol. Guanine aminohydrolase (EC 3.5.4.3), no gene assigned. KEGG R01676; MetaNetX MNXR100464.
- L-Glutamate5-semialdehyde -> H2O + H+ + 1-Pyrroline-5-carboxylate in the cytosol. L-glutamate 5-semialdehyde dehydratase (spontaneous), no gene assigned. KEGG R03314; MetaNetX MNXR99897.
- 2 H+ + NADH + 1-Pyrroline-5-carboxylate -> NAD + L-Proline in the cytosol. L-Proline:NAD+ 5-oxidoreductase (EC 1.5.1.2), no gene assigned. KEGG R01248; MetaNetX MNXR102303.
- 4 H+ [cytosol] + O2 [cytosol] + 2 Ubiquinol-8 [cytosol] -> 2 H2O [cytosol] + 4 H+ [extracellular space] + 2 Ubiquinone-8 [cytosol]. ubiquinol oxidase (EC 7.1.1.7), no gene assigned.
- NADP + H2 <-> H+ + NADPH in the cytosol. hydrogen:NADP+ oxidoreductase (EC 1.12.1.3), no gene assigned. KEGG R07181; MetaNetX MNXR100481.
- H+ + Oxalyl-CoA -> CO2 + Formyl-CoA in the cytosol. oxalyl-CoA carboxy-lyase (formyl-CoA-forming) (EC 4.1.1.8), no gene assigned. KEGG R01908; MetaNetX MNXR102239.
- H+ [extracellular space] + L-Serine [extracellular space] <-> H+ [cytosol] + L-Serine [cytosol]. SERt2 (EC 2.A.42.-.-), no gene assigned. MetaNetX MNXR104352.
- H+ [extracellular space] + L-Tryptophan [extracellular space] <-> H+ [cytosol] + L-Tryptophan [cytosol]. L-tryptophan transport in via proton symport (EC 2.A.3.1.-), no gene assigned. MetaNetX MNXR104950.
- H+ [extracellular space] + Melibiose [extracellular space] <-> H+ [cytosol] + Melibiose [cytosol]. melibiose transport in via symport, no gene assigned. MetaNetX MNXR101460.
- NAD [extracellular space] <-> NAD [cytosol]. NAD transport, nuclear through pores, no gene assigned. MetaNetX MNXR101900.
- H2O + Hydrouracil -> H+ + 3-Ureidopropanoate in the cytosol. 5,6-Dihydrouracil amidohydrolase (EC 3.5.2.2), no gene assigned. KEGG R02269; MetaNetX MNXR97432.
- ATP + 6-hydroxymethyl dihydropterin -> H+ + AMP + 2-Amino-4-hydroxy-6-hydroxymethyl-7-8-dihydropteridinediphosphate in the cytosol. ATP:2-amino-4-hydroxy-6-hydroxymethyl-7,8-dihydropteridine 6'-pyrophosphotransferase (EC 2.7.6.3), no gene assigned. KEGG R03503; MetaNetX MNXR100694.
- H2O [cytosol] + ATP [cytosol] + L-Valine [extracellular space] -> Phosphate [cytosol] + H+ [cytosol] + ADP [cytosol] + L-Valine [cytosol]. nonpolar-amino-acid-transporting ATPase (EC 3.6.3.22), no gene assigned. MetaNetX MNXR105187.
- H+ [extracellular space] + Xylitol [extracellular space] <-> H+ [cytosol] + Xylitol [cytosol]. Xylitol transport via proton symport, no gene assigned.
- 10-Formyltetrahydrofolate + GAR <-> H+ + Tetrahydrofolate + N-Formyl-GAR in the cytosol. 10-Formyltetrahydrofolate:5'-phosphoribosylglycinamide formyltransferase (EC 2.1.2.2), no gene assigned. KEGG R04325; MetaNetX MNXR99623.
- H2O + ATP + L-Glutamine + N-Formyl-GAR -> Phosphate + H+ + ADP + L-Glutamate + 5'-Phosphoribosylformylglycinamidine in the cytosol. 5'-Phosphoribosylformylglycinamide:L-glutamine amido-ligase (ADP-forming) (EC 6.3.5.3), no gene assigned. MetaNetX MNXR108904.
- ATP + 5'-Phosphoribosylformylglycinamidine -> Phosphate + H+ + ADP + AIR in the cytosol. 2-(Formamido)-N1-(5-phosphoribosyl)acetamidine cyclo-ligase (ADP-forming) (EC 6.3.3.1), no gene assigned. MetaNetX MNXR108734.
- H2O + CO2 + ATP + AIR -> Phosphate + 2 H+ + ADP + 5'-Phosphoribosyl-4-carboxy-5-aminoimidazole in the cytosol. phosphoribosylaminoimidazole carboxylase (ATP-dependent) (EC 6.3.4.18), no gene assigned.
- Na+ [extracellular space] + L-Threonine [extracellular space] <-> L-Threonine [cytosol] + Na+ [cytosol]. L-threonine  via sodium symport (periplasm), no gene assigned.
- H+ [extracellular space] + D-Galacturonate [extracellular space] <-> H+ [cytosol] + D-Galacturonate [cytosol]. D-galacturonate transport via proton symport, reversible (EC 2.A.1.14.-), no gene assigned.
- NAD + (S)-3-Sulfolactate <-> H+ + NADH + 3-Sulfopyruvate in the cytosol. (R)-2-Hydroxyacid:NAD+ oxidoreductase (EC 1.1.1.310), no gene assigned. KEGG R05693; MetaNetX MNXR104442.
- H+ [extracellular space] + Glycerol [extracellular space] -> H+ [cytosol] + Glycerol [cytosol]. Glycerol transport via proton symport, no gene assigned.
- H+ [extracellular space] + Neu5Ac [extracellular space] <-> H+ [cytosol] + Neu5Ac [cytosol]. N-acetylneuraminate proton symport, no gene assigned. MetaNetX MNXR95291.
- H+ + FAD + Hexanoyl-CoA <-> FADH2 + (2E)-Hexenoyl-CoA in the cytosol. Hexanoyl-CoA:(acceptor) 2,3-oxidoreductase (EC 1.3.8.1), no gene assigned. KEGG R04751; MetaNetX MNXR109093.
- O2 + 2 Isobutyryl-CoA -> 2 H2O + 2 Methacrylyl-CoA in the cytosol. 2-Methylpropanoyl-CoA:oxygen 2,3-oxidoreductase (EC 1.3.8.1), no gene assigned.
- H+ + FAD + Isobutyryl-CoA <-> FADH2 + Methacrylyl-CoA in the cytosol. isobutyryl-CoA dehydrogenase (EC 1.3.8.5), no gene assigned. MetaNetX MNXR95319.
- ddca [cytosol] <-> ddca [extracellular space]. Fatty acid (dodecanoate) transport via facilitated irreversible diffusion (extracellular to periplasm), no gene assigned.
- NAD + Homoisocitrate -> CO2 + NADH + 2-Oxoadipate in the cytosol. (1R,2S)-1-hydroxybutane-1,2,4-tricarboxylate:NAD+ oxidoreductase (decarboxylating) (EC 1.1.1.87, 1.1.1.286), no gene assigned. KEGG R01934; MetaNetX MNXR107239.
- H+ + FAD + Glutaryl-CoA -> CO2 + FADH2 + Crotonyl-CoA in the cytosol. Glutaryl-CoA:(acceptor) 2,3-oxidoreductase (decarboxylating) (EC 1.3.8.6), no gene assigned. KEGG R02487; MetaNetX MNXR100293.
- FADH2 + Crotonyl-CoA -> H+ + FAD + Butyryl-CoA in the cytosol. Butanoyl-CoA:oxygen 2-oxidoreductase (EC 1.3.8.1), no gene assigned. KEGG R01175; MetaNetX MNXR95302.
- Phosphate + Butyryl-CoA <-> CoA + Butanoylphosphate in the cytosol. butanoyl-CoA:phosphate butanoyltransferase (EC 2.3.1.19), no gene assigned. KEGG R01174; MetaNetX MNXR102390.
- Homocitrate <-> H2O + cis-Homoaconitate in the cytosol. 2-Hydroxybutane-1,2,4-tricarboxylate hydro-lyase (EC 4.2.1.114), no gene assigned. MetaNetX MNXR108174.
- Homoisocitrate <-> H2O + cis-Homoaconitate in the cytosol. Homoisocitrate hydro-lyase (EC 4.2.1.114), no gene assigned. KEGG R04371; MetaNetX MNXR100552.
- H2O [cytosol] + ATP [cytosol] + L-Isoleucine [extracellular space] -> Phosphate [cytosol] + H+ [cytosol] + ADP [cytosol] + L-Isoleucine [cytosol]. nonpolar-amino-acid-transporting ATPase (EC 3.6.3.22), no gene assigned. MetaNetX MNXR100821.
- 2 H+ + FAD + strcoa -> FADH2 + (2E)-Octadecenoyl-CoA in the cytosol. acyl-CoA dehydrogenase (octadecanoyl-CoA) (EC 1.3.8.7), no gene assigned.
- H2O [cytosol] + ATP [cytosol] + Zn2+ [extracellular space] -> Phosphate [cytosol] + H+ [cytosol] + ADP [cytosol] + Zn2+ [cytosol]. zinc transport via ABC system (EC 3.A.1.15.-, 7.2.2.s), encoded by CM170637_1_2149 or CM170637_1_2975 or CM170637_1_4089. MetaNetX MNXR105281.
- H2O [cytosol] + ATP [cytosol] + Zn2+ [cytosol] -> Phosphate [cytosol] + H+ [cytosol] + ADP [cytosol] + Zn2+ [extracellular space]. Zn2+-exporting ATPase (EC 3.6.3.5, 7.2.2.j), encoded by CM170637_1_2149 or CM170637_1_2975 or CM170637_1_4089. MetaNetX MNXR105277.
- Zn2+ [cytosol] + 2 H+ [extracellular space] <-> 2 H+ [cytosol] + Zn2+ [extracellular space]. zinc (Zn+2) transport out via proton antiport (periplasm), encoded by CM170637_1_1615 or CM170637_1_1726 or CM170637_1_1744 or CM170637_1_2068 or CM170637_1_2359 or CM170637_1_316 or CM170637_1_3626 or CM170637_1_3727 or CM170637_1_4945. MetaNetX MNXR105278.
- H2O [cytosol] + ATP [cytosol] + Co2+ [extracellular space] -> Phosphate [cytosol] + H+ [cytosol] + ADP [cytosol] + Co2+ [cytosol]. Cobalt-ABC transport, encoded by CM170637_1_2586 or CM170637_1_2975 or CM170637_1_3087 or CM170637_1_3088 or CM170637_1_4089 or CM170637_1_780.
- H2O [cytosol] + ATP [cytosol] + Co2+ [cytosol] -> Phosphate [cytosol] + H+ [cytosol] + ADP [cytosol] + Co2+ [extracellular space]. Cobalt (Co+2) ABC transporter (periplasm), encoded by CM170637_1_2586 or CM170637_1_2975 or CM170637_1_3087 or CM170637_1_3088 or CM170637_1_4089 or CM170637_1_780.
- Co2+ [cytosol] + 2 H+ [extracellular space] <-> 2 H+ [cytosol] + Co2+ [extracellular space]. cobalt (Co+2) transport out via proton antiport (periplasm), encoded by CM170637_1_1615 or CM170637_1_1726 or CM170637_1_1744 or CM170637_1_2088 or CM170637_1_3153 or CM170637_1_3626 or CM170637_1_3727 or CM170637_1_4213 or CM170637_1_4945 or CM170637_1_5003.
- H2O [cytosol] + ATP [cytosol] + L-Arabinose [extracellular space] -> Phosphate [cytosol] + H+ [cytosol] + ADP [cytosol] + L-Arabinose [cytosol]. L-arabinose transport via ABC system, no gene assigned.
- L-Arabinose [extracellular space] + H+ [extracellular space] <-> H+ [cytosol] + L-Arabinose [cytosol]. L-arabinose transport via proton symport, encoded by CM170637_1_1343 or CM170637_1_1635 or CM170637_1_3734 or CM170637_1_3996 or CM170637_1_4276 or CM170637_1_4338.
- L-Arabinose [cytosol] + H+ [extracellular space] -> H+ [cytosol] + L-Arabinose [extracellular space]. L-arabinose transport via proton antiport (periplasm), encoded by CM170637_1_1343 or CM170637_1_1635 or CM170637_1_3734 or CM170637_1_3996 or CM170637_1_4276 or CM170637_1_4338.
- H2O [cytosol] + ATP [cytosol] + Ni2+ [extracellular space] -> Phosphate [cytosol] + H+ [cytosol] + ADP [cytosol] + Ni2+ [cytosol]. nickel transport via ABC system (EC 3.6.3.24, 7.2.2.i), encoded by CM170637_1_1569 or CM170637_1_2586 or CM170637_1_2962 or CM170637_1_2975 or CM170637_1_3087 or CM170637_1_3088 or CM170637_1_4089 or CM170637_1_780.
- H2O [cytosol] + ATP [cytosol] + Ni2+ [cytosol] -> Phosphate [cytosol] + H+ [cytosol] + ADP [cytosol] + Ni2+ [extracellular space]. Nickle (Ni+2) ABC transporter (periplasm), encoded by CM170637_1_1569 or CM170637_1_2586 or CM170637_1_2962 or CM170637_1_2975 or CM170637_1_3087 or CM170637_1_3088 or CM170637_1_4089 or CM170637_1_780.
- Ni2+ [cytosol] + 2 H+ [extracellular space] <-> 2 H+ [cytosol] + Ni2+ [extracellular space]. nickle (Ni+2) transport out via proton antiport (periplasm), encoded by CM170637_1_1615 or CM170637_1_1726 or CM170637_1_1744 or CM170637_1_3626 or CM170637_1_3727 or CM170637_1_4945.
- Na+ [extracellular space] + L-Glutamine [extracellular space] <-> L-Glutamine [cytosol] + Na+ [cytosol]. Na+ Glutamine symporter, encoded by CM170637_1_2754.
- H+ [extracellular space] + L-Glutamine [extracellular space] <-> H+ [cytosol] + L-Glutamine [cytosol]. L-glutamine reversible transport via proton symport, encoded by CM170637_1_2754.
- L-Glutamine [cytosol] + H+ [extracellular space] -> H+ [cytosol] + L-Glutamine [extracellular space]. L-glutamine transport in via proton antiport (vacuolar), encoded by CM170637_1_2754.
- H2O [cytosol] + ATP [cytosol] + L-Glutamine [extracellular space] -> Phosphate [cytosol] + H+ [cytosol] + ADP [cytosol] + L-Glutamine [cytosol]. rxn11101 (EC 3.6.3.21, 7.4.2.1), encoded by CM170637_1_2754. MetaNetX MNXR100258.
- H2O + L-Glutamine + PRPP -> PPi + H+ + L-Glutamate + 5-Phosphoribosylamine in the cytosol. 5-phosphoribosylamine:diphosphate phospho-alpha-D-ribosyltransferase (glutamate-amidating) (EC 2.4.2.14), no gene assigned. KEGG R01072; MetaNetX MNXR100287.
- H+ [extracellular space] + L-Arginine [extracellular space] <-> H+ [cytosol] + L-Arginine [cytosol]. Arginine symporter, encoded by CM170637_1_4579.
- L-Arginine [cytosol] + H+ [extracellular space] -> H+ [cytosol] + L-Arginine [extracellular space]. L-arginine transport out via proton antiport (cytoplasm to periplasm), encoded by CM170637_1_4579.
- H+ [extracellular space] + L-Asparagine [extracellular space] <-> H+ [cytosol] + L-Asparagine [cytosol]. L-asparagine transport in via proton symport, encoded by CM170637_1_2754. MetaNetX MNXR96066.
- L-Asparagine [cytosol] + H+ [extracellular space] -> H+ [cytosol] + L-Asparagine [extracellular space]. L-asparagine transport in via proton antiport (vacuolar), encoded by CM170637_1_2754.
- H2O [cytosol] + ATP [cytosol] + Ca2+ [cytosol] -> Phosphate [cytosol] + H+ [cytosol] + ADP [cytosol] + Ca2+ [extracellular space]. calcium efflux  via ABC system (EC 3.6.3.-, 3.6.3.8, 7.2.2.h), encoded by CM170637_1_1569 or CM170637_1_2962 or CM170637_1_2975. MetaNetX MNXR96435.
- H2O [cytosol] + ATP [cytosol] + Ca2+ [extracellular space] -> Phosphate [cytosol] + H+ [cytosol] + ADP [cytosol] + Ca2+ [cytosol]. calcium transport via ABC system (EC 3.6.3.-), encoded by CM170637_1_1569 or CM170637_1_2962 or CM170637_1_2975. MetaNetX MNXR96434.
- H2O [cytosol] + ATP [cytosol] + Cd2+ [cytosol] -> Phosphate [cytosol] + H+ [cytosol] + ADP [cytosol] + Cd2+ [extracellular space]. Cadmium-translocating P-type ATPase (EC 3.6.3.3, 3.6.3.46, 3.A.3.-.-), encoded by CM170637_1_1569 or CM170637_1_2962 or CM170637_1_2975 or CM170637_1_4089.
- H+ [extracellular space] + Cd2+ [cytosol] <-> H+ [cytosol] + Cd2+ [extracellular space]. cadmium (Cd+2) transport out via proton antiport (periplasm), encoded by CM170637_1_1615 or CM170637_1_1726 or CM170637_1_1744 or CM170637_1_2068 or CM170637_1_2359 or CM170637_1_316 or CM170637_1_3626 or CM170637_1_3727 or CM170637_1_4945.
- H2O [cytosol] + ATP [cytosol] + Cd2+ [extracellular space] -> Phosphate [cytosol] + H+ [cytosol] + ADP [cytosol] + Cd2+ [cytosol]. cadmium transport in via ABC system, encoded by CM170637_1_1569 or CM170637_1_2962 or CM170637_1_2975 or CM170637_1_4089.
- H2O [cytosol] + ATP [cytosol] + Cu2+ [cytosol] -> Phosphate [cytosol] + H+ [cytosol] + ADP [cytosol] + Cu2+ [extracellular space]. Copper-transporting ATPase (EC 3.6.3.-, 3.6.3.4, 3.A.3.-.-), encoded by CM170637_1_2975 or CM170637_1_4089. MetaNetX MNXR96950.
- H+ [extracellular space] + Cu2+ [cytosol] <-> H+ [cytosol] + Cu2+ [extracellular space]. copper transport out via proton antiport, encoded by CM170637_1_117 or CM170637_1_1615 or CM170637_1_1726 or CM170637_1_1744 or CM170637_1_2037 or CM170637_1_2068 or CM170637_1_316 or CM170637_1_3626 or CM170637_1_3727 or CM170637_1_4661 or CM170637_1_4945.
- H2O [cytosol] + ATP [cytosol] + Cu2+ [extracellular space] -> Phosphate [cytosol] + H+ [cytosol] + ADP [cytosol] + Cu2+ [cytosol]. Copper transport via ABC system, encoded by CM170637_1_2975 or CM170637_1_4089.
- H+ [extracellular space] + Formate [extracellular space] <-> H+ [cytosol] + Formate [cytosol]. formate transport in via proton symport, encoded by CM170637_1_2234.
- Formate [cytosol] + H+ [extracellular space] -> H+ [cytosol] + Formate [extracellular space]. formate transport out via proton antiport, encoded by CM170637_1_2234.
- Formate [cytosol] + H+ [extracellular space] + Oxalate [extracellular space] <-> H+ [cytosol] + Oxalate [cytosol] + Formate [extracellular space]. oxalate formate antiporter, encoded by CM170637_1_2234.
- H+ [extracellular space] + Ornithine [extracellular space] <-> H+ [cytosol] + Ornithine [cytosol]. Arginine permease, encoded by CM170637_1_4579.
- Ornithine [cytosol] + H+ [extracellular space] -> H+ [cytosol] + Ornithine [extracellular space]. ornithine mitochondrial transport via proton antiport, encoded by CM170637_1_4579.
- ATP + D-Ribose + Nicotinamide -> H2O + ADP + Nicotinamide ribonucleotide in the cytosol. nicotinamide riboside kinase, no gene assigned.
- H2O [cytosol] + ATP [cytosol] + D-Ribose [extracellular space] -> Phosphate [cytosol] + H+ [cytosol] + ADP [cytosol] + D-Ribose [cytosol]. monosaccharide-transporting ATPase (EC 3.6.3.17), no gene assigned. MetaNetX MNXR104034.
- H2O [cytosol] + ATP [cytosol] + D-Ribose [cytosol] -> Phosphate [cytosol] + H+ [cytosol] + ADP [cytosol] + D-Ribose [extracellular space]. D-ribose transport out via ABC system (EC 3.A.1.2.-), no gene assigned.